AGORA2 Escherichia coli KTE83: Purine catabolism
Organism: Escherichia coli KTE83
17 reactions and 25 genes.

- 5-amino-1-(5-phospho-D-ribosyl)imidazole-4-carboxylate + H+ => 5-amino-1-(5-phospho-D-ribosyl)imidazole + CO2 in the cytosol. 5aizc decarboxylase (EC 4.1.1.21), encoded by (A1W1_RS19235 and A1W1_RS19240) or A1W1_RS19240 or A1W1_RS19235.
- 5-Hydroxyisourate + H2O <=> 5-Hydroxy-2-oxo-4-ureido-2,5-dihydro-1H-imidazole-5-carboxylate + H+ in the cytosol. 5-Hydroxyisourate amidohydrolase, encoded by A1W1_RS16185 or WP_000126528.1.
- Adenosine + H2O + H+ => Inosine + Ammonium in the cytosol. Adenosine Deaminase (EC 3.5.4.4), encoded by A1W1_RS12675 or WP_000567490.1.
- Inosine + phosphate <=> Hypoxanthine + alpha-D-Ribose 1-phosphate in the cytosol. Purine-Nucleoside Phosphorylase (Inosine) (EC 2.4.2.1, 2.4.2.15), encoded by A1W1_RS22200 or WP_000224877.1.
- Deoxyinosine + phosphate <=> 2-Deoxy-D-ribose 1-phosphate + Hypoxanthine in the cytosol. Purine-Nucleoside Phosphorylase (Deoxyinosine) (EC 2.4.2.1, 2.4.2.4), encoded by A1W1_RS22200 or WP_000224877.1.
- 2-deoxyadenosine + phosphate <=> 2-Deoxy-D-ribose 1-phosphate + Adenine in the cytosol. Purine-Nucleoside Phosphorylase (Deoxyadenosine) (EC 2.4.2.1), encoded by A1W1_RS22200 or WP_000224877.1.
- Deoxyguanosine + phosphate <=> 2-Deoxy-D-ribose 1-phosphate + Guanine in the cytosol. Purine-Nucleoside Phosphorylase (Deoxyguanosine) (EC 2.4.2.1, 2.4.2.4), encoded by A1W1_RS22200 or WP_000224877.1.
- Guanine + H2O + H+ => Ammonium + Xanthine in the cytosol. Guanine Deaminase (EC 3.5.4.3), encoded by (WP_001377034.1 or A1W1_RS05930) or (WP_000567490.1 or A1W1_RS12675).
- Diphosphate + Xanthosine 5-phosphate <=> 5-Phospho-alpha-D-ribose 1-diphosphate + Xanthine in the cytosol. Xanthine phosphoribosyltransferase, reversible (EC 2.4.2.22, 2.4.2.8), encoded by A1W1_RS21495 or A1W1_RS20520 or WP_001291990.1.
- H2O + NAD+ + Xanthine => H+ + NADH + Urate in the cytosol. Xanthine:NAD+ Oxidoreductase (EC 1.17.1.4), encoded by A1W1_RS20460 or (A1W1_RS06015 and A1W1_RS06005 and A1W1_RS06010).
- Guanosine + phosphate <=> Guanine + alpha-D-Ribose 1-phosphate in the cytosol. Purine-Nucleoside Phosphorylase (Guanosine) (EC 2.4.2.1, 2.4.2.15), encoded by A1W1_RS22200 or WP_000224877.1.
- Nebularine + phosphate <=> Purine + alpha-D-Ribose 1-phosphate in the cytosol. Purine nucleoside:orthophosphate ribosyltransferase, encoded by WP_000224877.1.
- Adenosine + H2O => Adenine + D-ribose in the cytosol. adenosine hydrolase (EC 3.2.2.8), encoded by A1W1_RS09390 or A1W1_RS21950.
- Allantoin + H2O => allantoate + H+ in the cytosol. allantoinase (EC 3.5.2.5), encoded by A1W1_RS19290.
- H2O + IMP => Inosine + phosphate in the cytosol. 5-Nucleotidase (IMP) (EC 3.1.3.5, 3.1.3.99), encoded by A1W1_RS00135 or A1W1_RS19455.
- NAD+ + (-)-Ureidoglycolate => H+ + NADH + Oxalureate in the cytosol. ureidoglycolate dehydrogenase (EC 1.1.1.154), encoded by (WP_000214543.1 or A1W1_RS19265 or WP_000703947.1) or (A1W1_RS19265 or WP_000214543.1 or WP_000703947.1).
- NADP+ + (-)-Ureidoglycolate <=> H+ + NADPH + Oxalureate in the cytosol. (S)-urdglyc[c]:nad[c]P+ oxidoreductase (EC 1.1.1.154), encoded by (WP_000214543.1 or A1W1_RS19265 or WP_000703947.1) or (A1W1_RS19265 or WP_000214543.1 or WP_000703947.1).